Path2Models BMID000000140677: Glycerophospholipid metabolism
Organism: Nostoc azollae (strain 0708)
9 reactions and 7 genes.
The model assigns no subsystems; reactions are grouped by the KEGG pathway of their KEGG reaction, so a group may be only a fragment of its pathway. Arrows are two-way because the pipeline did not curate directions.

- H(+) + NADH(2-) + glycerone phosphate <=> sn-glycerol 3-phosphate(2-) + NAD(+) in the intracellular. sn-Glycerol-3-phosphate:NAD+ 2-oxidoreductase (EC 1.1.1.261, 1.1.1.8, 1.1.1.94), encoded by Aazo_0566. KEGG R00842.
- CoA + 1-acyl-sn-glycerol 3-phosphate <=> acyl-CoA + sn-glycerol 3-phosphate(2-) in the intracellular. acyl-CoA:sn-glycerol-3-phosphate 1-O-acyltransferase (EC 2.3.1.15), encoded by Aazo_2017 or Aazo_2260. KEGG R00851.
- a 1,2-diacylglycerol-3-phosphate + CoA <=> 1-acyl-sn-glycerol 3-phosphate + acyl-CoA in the intracellular. acyl-CoA:1-acyl-sn-glycerol-3-phosphate 2-O-acyltransferase (EC 2.3.1.51), encoded by Aazo_2012. KEGG R02241.
- H(+) + NADPH + glycerone phosphate <=> NADP(+) + sn-glycerol 3-phosphate(2-) in the intracellular. sn-Glycerol-3-phosphate:NADP+ 2-oxidoreductase (EC 1.1.1.261, 1.1.1.94), encoded by Aazo_0566. KEGG R00844.
- H(+) + CMP + 3-(3-sn-phosphatidyl)-sn-glycerol 1-phosphate <=> a CDP-diacylglycerol + sn-glycerol 3-phosphate(2-) in the intracellular. CDP-diacylglycerol:sn-glycerol-3-phosphate 3-phosphatidyltransferase (EC 2.7.8.5), encoded by Aazo_2693. KEGG R01801.
- H(+) + diphosphate(3-) + a CDP-diacylglycerol <=> H(+) + a 1,2-diacylglycerol-3-phosphate + CTP(3-) in the intracellular. CTP:phosphatidate cytidyltransferase (EC 2.7.7.41), encoded by Aazo_1182. KEGG R01799.
- H(+) + a 1,2-diacylglycerol-3-phosphate + ADP <=> ATP + 1,2-diacyl-sn-glycerol in the intracellular. ATP:1,2-diacylglycerol 3-phosphotransferase (EC 2.7.1.107), encoded by Aazo_4994. KEGG R02240.
- 1,2-diacyl-sn-glycerol + phosphate <=> a 1,2-diacylglycerol-3-phosphate + H2O in the intracellular. 1,2-diacyl-sn-glycerol 3-phosphate phosphohydrolase (EC 3.1.3.4, 3.1.3.81), encoded by Aazo_4994. KEGG R02239.
- H(+) + a 1,2-diacylglycerol-3-phosphate + CDP <=> 1,2-diacyl-sn-glycerol + CTP(3-) in the intracellular. CTP:1,2-diacyl-sn-glycerol 3-phosphotransferase (EC 2.7.1.174), encoded by Aazo_4994. KEGG R09944.